Path2Models BMID000000141093: Butirosin and neomycin biosynthesis
Organism: Amycolatopsis mediterranei (strain U-32)
3 reactions and 12 genes.
The model assigns no subsystems; reactions are grouped by the KEGG pathway of their KEGG reaction, so a group may be only a fragment of its pathway. Arrows are two-way because the pipeline did not curate directions.

- H(+) + beta-D-glucose 6-phosphate(2-) + ADP <-> ATP + D-glucopyranose in the intracellular. ATP:D-glucose 6-phosphotransferase (EC 2.7.1.1, 2.7.1.2), encoded by AMED_2451 or AMED_3421 or AMED_7041.
- 2 H(+) + flavin mononucleotide + NADPH <-> FMNH2 + NADP(+) in the intracellular. FMNH2:NADP+ oxidoreductase (EC 1.5.1.-, 1.5.1.29, 1.5.1.38, 1.5.1.39), encoded by AMED_1301 or AMED_8872 or MetaCyc_GCZN_1309_MONOMER or MetaCyc_GCZN_2990_MONOMER or MetaCyc_GCZN_3005_MONOMER or MetaCyc_GCZN_5533_MONOMER or MetaCyc_GCZN_8196_MONOMER or MetaCyc_GCZN_8798_MONOMER or MetaCyc_GCZN_8985_MONOMER.
- 2 H(+) + NADH(2-) + flavin mononucleotide <-> FMNH2 + NAD(+) in the intracellular. FMNH2:NAD+ oxidoreductase (EC 1.5.1.-, 1.5.1.29, 1.5.1.39, 1.5.1.41, 1.5.1.42), encoded by AMED_1301 or AMED_8872.

Genes: AMED_2451, AMED_3421, AMED_7041, AMED_1301, AMED_8872, MetaCyc_GCZN_1309_MONOMER, MetaCyc_GCZN_2990_MONOMER, MetaCyc_GCZN_3005_MONOMER, MetaCyc_GCZN_5533_MONOMER, MetaCyc_GCZN_8196_MONOMER, MetaCyc_GCZN_8798_MONOMER, MetaCyc_GCZN_8985_MONOMER